Pathway: Propanoate metabolism - Bradyrhizobium sp. Ash2021
KEGG pathway braa00640
Organism: Bradyrhizobium sp. Ash2021 (Prokaryotes > Bacteria > Alphaproteobacteria > Bradyrhizobium)
Genes are placed on KEGG's reference pathway by orthology. The organism may not use every step.
Only part of this genome's gene assignments is listed here.
Class: Metabolism > Carbohydrate metabolism

[Propanoyl-CoA metabolism, propanoyl-CoA => succinyl-CoA (module M00741, complete in this genome)]
Step 1: Propanoyl-CoA => (S)-Methylmalonyl-CoA. ATP + Propanoyl-CoA + HCO3- <=> ADP + Orthophosphate + (S)-Methylmalonyl-CoA (R01859, EC 6.4.1.3). Catalysed by propionyl-CoA carboxylase alpha subunit: NL528_27220; propionyl-CoA carboxylase beta subunit: NL528_27565.
Step 2: (S)-Methylmalonyl-CoA <=> (R)-Methylmalonyl-CoA. (R)-Methylmalonyl-CoA <=> (S)-Methylmalonyl-CoA (R02765, EC 5.1.99.1). Catalysed by methylmalonyl-CoA/ethylmalonyl-CoA epimerase: mce (NL528_25705).
Step 3: (R)-Methylmalonyl-CoA <=> Succinyl-CoA (R00833, EC 5.4.99.2). Catalysed by methylmalonyl-CoA mutase: scpA (NL528_16755), NL528_16765.

[Further reactions]
Propenoyl-CoA <=> 3-Hydroxypropionyl-CoA. 3-Hydroxypropionyl-CoA <=> Propenoyl-CoA + H2O (R03045, EC 4.2.1.17). Catalysed by enoyl-CoA hydratase: NL528_16680; 3-hydroxyacyl-CoA dehydrogenase / enoyl-CoA hydratase / 3-hydroxybutyryl-CoA epimerase: NL528_04835, NL528_12465.
3-Oxopropanoate => Acetyl-CoA. 3-Oxopropanoate + CoA + NAD+ <=> Acetyl-CoA + CO2 + NADH + H+ (R00705, EC 1.2.1.18, 1.2.1.27). Catalysed by malonate-semialdehyde dehydrogenase (acetylating) / methylmalonate-semialdehyde dehydrogenase: NL528_19530.
3-Oxopropanoate => Acetyl-CoA. 3-Oxopropanoate + CoA + NADP+ <=> Acetyl-CoA + CO2 + NADPH + H+ (R00706, EC 1.2.1.18). Catalysed by malonate-semialdehyde dehydrogenase (acetylating) / methylmalonate-semialdehyde dehydrogenase: NL528_19530.
2-Methylcitrate => (Z)-But-2-ene-1,2,3-tricarboxylate. 2-Methylcitrate <=> (Z)-But-2-ene-1,2,3-tricarboxylate + H2O (R04424, EC 4.2.1.79). Catalysed by 2-methylcitrate dehydratase: NL528_15950, NL528_45325.
(Z)-But-2-ene-1,2,3-tricarboxylate <=> (2S,3R)-3-Hydroxybutane-1,2,3-tricarboxylate. (2S,3R)-3-Hydroxybutane-1,2,3-tricarboxylate <=> (Z)-But-2-ene-1,2,3-tricarboxylate + H2O (R04425, EC 4.2.1.99). Catalysed by aconitate hydratase A / 2-methylisocitrate dehydratase: acnA (NL528_02155).
(2S,3R)-3-Hydroxybutane-1,2,3-tricarboxylate <=> Succinate. (2S,3R)-3-Hydroxybutane-1,2,3-tricarboxylate <=> Pyruvate + Succinate (R00409, EC 4.1.3.30). Catalysed by isocitrate/methylisocitrate lyase: NL528_12785.
Propanoyl-CoA <=> Propionyladenylate. Propionyladenylate + CoA <=> AMP + Propanoyl-CoA (R00926, EC 6.2.1.1, 6.2.1.17). Catalysed by acetyl-CoA synthetase: acs (NL528_01515), NL528_19550, acs (NL528_24100), acs (NL528_36230), NL528_38910; propionyl-CoA synthetase: NL528_06415.
Propionyladenylate <=> Propanoate. ATP + Propanoate <=> Diphosphate + Propionyladenylate (R01354, EC 6.2.1.1, 6.2.1.17). Catalysed by acetyl-CoA synthetase: acs, NL528_19550, NL528_38910; propionyl-CoA synthetase: NL528_06415.
Propanoyl phosphate <=> Propanoyl-CoA. Propanoyl-CoA + Orthophosphate <=> Propanoyl phosphate + CoA (R00921, EC 2.3.1.8). Catalysed by phosphate acetyltransferase: NL528_37565, NL528_42475.
2-Oxobutanoate <=> Propanoyl-CoA. 2-Oxobutanoate + CoA <=> Propanoyl-CoA + Formate (R06987, EC 2.3.1.54). Catalysed by formate C-acetyltransferase: pflB (NL528_42505).
Thiamin diphosphate + 2-Oxobutanoate => 2-(alpha-Hydroxypropyl)thiamine diphosphate. 2-Oxobutanoate + Thiamin diphosphate <=> 2-(alpha-Hydroxypropyl)thiamine diphosphate + CO2 (R10996, EC 1.2.4.4). Catalysed by 2-oxoisovalerate dehydrogenase E1 component subunit alpha: pdhA (NL528_11920); 2-oxoisovalerate dehydrogenase E1 component subunit beta: NL528_11915.
2-(alpha-Hydroxypropyl)thiamine diphosphate + Enzyme N6-(lipoyl)lysine <=> Enzyme N6-(S-propyldihydrolipoyl)lysine + Thiamin diphosphate (R10997, EC 1.2.4.4). Catalysed by 2-oxoisovalerate dehydrogenase E1 component subunit alpha: pdhA; 2-oxoisovalerate dehydrogenase E1 component subunit beta: NL528_11915.
Enzyme N6-(S-propyldihydrolipoyl)lysine => Enzyme N6-(dihydrolipoyl)lysine + Propanoyl-CoA. Propanoyl-CoA + Enzyme N6-(dihydrolipoyl)lysine <=> CoA + Enzyme N6-(S-propyldihydrolipoyl)lysine (R10998, EC 2.3.1.168). Catalysed by 2-oxoisovalerate dehydrogenase E2 component (dihydrolipoyl transacylase): NL528_11910.
Enzyme N6-(dihydrolipoyl)lysine => Enzyme N6-(lipoyl)lysine. Enzyme N6-(dihydrolipoyl)lysine + NAD+ <=> Enzyme N6-(lipoyl)lysine + NADH + H+ (R07618, EC 1.8.1.4). Catalysed by dihydrolipoyl dehydrogenase: lpdA (NL528_02240), lpdA (NL528_25110).
Propanoate <=> Propanoyl-CoA. Acetyl-CoA + Propanoate <=> Acetate + Propanoyl-CoA (R00928, EC 2.8.3.1). Catalysed by propionate CoA-transferase: NL528_42530.
Propanoate <=> Propanoyl phosphate. ATP + Propanoate <=> ADP + Propanoyl phosphate (R01353, EC 2.7.2.1). Catalysed by acetate kinase: NL528_37560, NL528_42470.
3-Oxopropanoate <=> beta-Alanine. L-Alanine + 3-Oxopropanoate <=> Pyruvate + beta-Alanine (R00907, EC 2.6.1.18). Catalysed by beta-alanine--pyruvate transaminase: NL528_10145, NL528_37815.
Acetyl-CoA => Malonyl-CoA. ATP + Acetyl-CoA + HCO3- <=> ADP + Orthophosphate + Malonyl-CoA (R00742, EC 6.4.1.2). Catalysed by acetyl-CoA carboxylase, biotin carboxylase subunit: accC (NL528_20870); acetyl-CoA carboxylase carboxyl transferase subunit alpha: NL528_43840; acetyl-CoA carboxylase carboxyl transferase subunit beta: accD (NL528_00405); acetyl-CoA carboxylase biotin carboxyl carrier protein: accB (NL528_20875).
Malonyl-CoA => Acetyl-CoA. Malonyl-CoA <=> Acetyl-CoA + CO2 (R00233, EC 4.1.1.9). Catalysed by malonyl-CoA decarboxylase: NL528_07695, NL528_35605.
(S)-Methylmalonate semialdehyde => Propanoyl-CoA. (S)-Methylmalonate semialdehyde + CoA + NAD+ <=> Propanoyl-CoA + CO2 + NADH + H+ (R00935, EC 1.2.1.27). Catalysed by malonate-semialdehyde dehydrogenase (acetylating) / methylmalonate-semialdehyde dehydrogenase: NL528_19530.
Succinate <=> Succinyl-CoA. ATP + Succinate + CoA <=> ADP + Orthophosphate + Succinyl-CoA (R00405, EC 6.2.1.5). Catalysed by succinyl-CoA synthetase alpha subunit: sucD (NL528_02220), sucD (NL528_08210), sucD (NL528_08880), sucD (NL528_18140); succinyl-CoA synthetase beta subunit: sucC (NL528_02210), sucC (NL528_08205), sucC (NL528_08885), sucC (NL528_18135).
(S)-Lactate <=> Lactoyl-CoA. Lactoyl-CoA + Propanoate <=> (S)-Lactate + Propanoyl-CoA (R01449, EC 2.8.3.1). Catalysed by propionate CoA-transferase: NL528_42530.

[Modules complete in this genome]
Propanoyl-CoA metabolism, propanoyl-CoA => succinyl-CoA (M00741)
